Pathway: Biosynthesis of amino acids - Corynebacterium zhongnanshanii
KEGG pathway czo01230
Organism: Corynebacterium zhongnanshanii (Prokaryotes > Bacteria > Actinomycetota > Corynebacterium)
Projected from a reference pathway through KEGG orthologs, so not all of it need apply to this organism.
Class: Pathway map

Valine/isoleucine biosynthesis, pyruvate => valine / 2-oxobutanoate => isoleucine (module M00019, complete in this genome):
Step 1: Pyruvate => (S)-2-Acetolactate. (S)-2-Acetolactate + CO2 <=> 2 Pyruvate (R00226, EC 2.2.1.6). Catalysed by acetolactate synthase I/II/III large subunit: IAU67_05855; acetolactate synthase I/III small subunit: ilvN (IAU67_05850).
Step 2: (S)-2-Acetolactate <=> 3-Hydroxy-3-methyl-2-oxobutanoic acid (R05071, EC 1.1.1.86). Catalysed by ketol-acid reductoisomerase: ilvC (IAU67_05845).
Step 3: 3-Hydroxy-3-methyl-2-oxobutanoic acid => (R)-2,3-Dihydroxy-3-methylbutanoate. (R)-2,3-Dihydroxy-3-methylbutanoate + NADP+ <=> 3-Hydroxy-3-methyl-2-oxobutanoic acid + NADPH + H+ (R04440, EC 1.1.1.86). Catalysed by ketol-acid reductoisomerase: ilvC.
- Alternative to steps 2-3: (S)-2-Acetolactate => (R)-2,3-Dihydroxy-3-methylbutanoate. (R)-2,3-Dihydroxy-3-methylbutanoate + NADP+ <=> (S)-2-Acetolactate + NADPH + H+ (R04439, EC 1.1.1.86). Catalysed by ketol-acid reductoisomerase: ilvC.
Step 4: (R)-2,3-Dihydroxy-3-methylbutanoate => 3-Methyl-2-oxobutanoic acid. (R)-2,3-Dihydroxy-3-methylbutanoate <=> 3-Methyl-2-oxobutanoic acid + H2O (R04441, EC 4.2.1.9). Catalysed by dihydroxy-acid dehydratase: ilvD (IAU67_05870).
Step 5: 3-Methyl-2-oxobutanoic acid <=> L-Valine. L-Valine + 2-Oxoglutarate <=> 3-Methyl-2-oxobutanoic acid + L-Glutamate (R01214, EC 2.6.1.42). Catalysed by branched-chain amino acid aminotransferase: IAU67_03205.
Step 6: New starting compound: 2-Oxobutanoate => (S)-2-Aceto-2-hydroxybutanoate. Pyruvate + 2-Oxobutanoate <=> (S)-2-Aceto-2-hydroxybutanoate + CO2 (R08648, EC 2.2.1.6). Catalysed by acetolactate synthase I/II/III large subunit: IAU67_05855; acetolactate synthase I/III small subunit: ilvN.
Step 7: (S)-2-Aceto-2-hydroxybutanoate <=> (R)-3-Hydroxy-3-methyl-2-oxopentanoate (R05069, EC 1.1.1.86). Catalysed by ketol-acid reductoisomerase: ilvC.
Step 8: (R)-3-Hydroxy-3-methyl-2-oxopentanoate => (R)-2,3-Dihydroxy-3-methylpentanoate. (R)-2,3-Dihydroxy-3-methylpentanoate + NADP+ <=> (R)-3-Hydroxy-3-methyl-2-oxopentanoate + NADPH + H+ (R05068, EC 1.1.1.86). Catalysed by ketol-acid reductoisomerase: ilvC.
Step 9: (R)-2,3-Dihydroxy-3-methylpentanoate => (S)-3-Methyl-2-oxopentanoic acid. (R)-2,3-Dihydroxy-3-methylpentanoate <=> (S)-3-Methyl-2-oxopentanoic acid + H2O (R05070, EC 4.2.1.9). Catalysed by dihydroxy-acid dehydratase: ilvD.
Step 10: (S)-3-Methyl-2-oxopentanoic acid <=> L-Isoleucine. L-Isoleucine + 2-Oxoglutarate <=> (S)-3-Methyl-2-oxopentanoic acid + L-Glutamate (R02199, EC 2.6.1.42). Catalysed by branched-chain amino acid aminotransferase: IAU67_03205.

Lysine biosynthesis, succinyl-DAP pathway, aspartate => lysine (module M00016, complete in this genome):
Step 1: L-Aspartate => 4-Phospho-L-aspartate. ATP + L-Aspartate <=> ADP + 4-Phospho-L-aspartate (R00480, EC 2.7.2.4). Catalysed by aspartate kinase: IAU67_09530.
Step 2: 4-Phospho-L-aspartate => L-Aspartate 4-semialdehyde. L-Aspartate 4-semialdehyde + Orthophosphate + NADP+ <=> 4-Phospho-L-aspartate + NADPH + H+ (R02291, EC 1.2.1.11). Catalysed by aspartate-semialdehyde dehydrogenase: IAU67_09525.
Step 3: L-Aspartate 4-semialdehyde => (2S,4S)-4-Hydroxy-2,3,4,5-tetrahydrodipicolinate. L-Aspartate 4-semialdehyde + Pyruvate <=> (2S,4S)-4-Hydroxy-2,3,4,5-tetrahydrodipicolinate + H2O (R10147, EC 4.3.3.7). Catalysed by 4-hydroxy-tetrahydrodipicolinate synthase: dapA (IAU67_05170).
Step 4: (2S,4S)-4-Hydroxy-2,3,4,5-tetrahydrodipicolinate => 2,3,4,5-Tetrahydrodipicolinate. 2,3,4,5-Tetrahydrodipicolinate + NAD+ + H2O <=> (2S,4S)-4-Hydroxy-2,3,4,5-tetrahydrodipicolinate + NADH + H+ (R04198, EC 1.17.1.8). Catalysed by 4-hydroxy-tetrahydrodipicolinate reductase: IAU67_05180. Alternatively: 2,3,4,5-Tetrahydrodipicolinate + NADP+ + H2O <=> (2S,4S)-4-Hydroxy-2,3,4,5-tetrahydrodipicolinate + NADPH + H+ (R04199, EC 1.17.1.8). Catalysed by 4-hydroxy-tetrahydrodipicolinate reductase: IAU67_05180.
Step 5: 2,3,4,5-Tetrahydrodipicolinate => N-Succinyl-2-L-amino-6-oxoheptanedioate. Succinyl-CoA + 2,3,4,5-Tetrahydrodipicolinate + H2O <=> CoA + N-Succinyl-2-L-amino-6-oxoheptanedioate (R04365, EC 2.3.1.117). Catalysed by 2,3,4,5-tetrahydropyridine-2,6-dicarboxylate N-succinyltransferase: dapD (IAU67_06300).
Step 6: N-Succinyl-2-L-amino-6-oxoheptanedioate => N-Succinyl-LL-2,6-diaminoheptanedioate. N-Succinyl-LL-2,6-diaminoheptanedioate + 2-Oxoglutarate <=> N-Succinyl-2-L-amino-6-oxoheptanedioate + L-Glutamate (R04475, EC 2.6.1.17). Catalysed by acetylornithine/N-succinyldiaminopimelate aminotransferase: IAU67_03835; N-succinyldiaminopimelate aminotransferase: IAU67_04025.
Step 7: N-Succinyl-LL-2,6-diaminoheptanedioate => LL-2,6-Diaminoheptanedioate. N-Succinyl-LL-2,6-diaminoheptanedioate + H2O <=> Succinate + LL-2,6-Diaminoheptanedioate (R02734, EC 3.5.1.18). Catalysed by succinyl-diaminopimelate desuccinylase: IAU67_06290.
Step 8: LL-2,6-Diaminoheptanedioate <=> meso-2,6-Diaminoheptanedioate (R02735, EC 5.1.1.7). Catalysed by diaminopimelate epimerase: IAU67_05075.
Step 9: meso-2,6-Diaminoheptanedioate => L-Lysine. meso-2,6-Diaminoheptanedioate <=> L-Lysine + CO2 (R00451, EC 4.1.1.20). Catalysed by diaminopimelate decarboxylase: lysA (IAU67_06130).

Histidine biosynthesis, PRPP => histidine (module M00026, complete in this genome):
Step 1: 5-Phospho-alpha-D-ribose 1-diphosphate => 1-(5-Phospho-D-ribosyl)-ATP. 1-(5-Phospho-D-ribosyl)-ATP + Diphosphate <=> ATP + 5-Phospho-alpha-D-ribose 1-diphosphate (R01071, EC 2.4.2.17). Catalysed by ATP phosphoribosyltransferase: IAU67_04315.
Step 2: 1-(5-Phospho-D-ribosyl)-ATP => Phosphoribosyl-AMP. 1-(5-Phospho-D-ribosyl)-ATP + H2O <=> Phosphoribosyl-AMP + Diphosphate (R04035, EC 3.6.1.31). Catalysed by phosphoribosyl-ATP pyrophosphohydrolase: IAU67_04320.
Step 3: Phosphoribosyl-AMP => 5-(5-Phospho-D-ribosylaminoformimino)-1-(5-phosphoribosyl)-imidazole-4-carboxamide. Phosphoribosyl-AMP + H2O <=> 5-(5-Phospho-D-ribosylaminoformimino)-1-(5-phosphoribosyl)-imidazole-4-carboxamide (R04037, EC 3.5.4.19). Catalysed by phosphoribosyl-AMP cyclohydrolase: hisI (IAU67_03585).
Step 4: 5-(5-Phospho-D-ribosylaminoformimino)-1-(5-phosphoribosyl)-imidazole-4-carboxamide <=> N-(5'-Phospho-D-1'-ribulosylformimino)-5-amino-1-(5''-phospho-D-ribosyl)-4-imidazolecarboxamide (R04640, EC 5.3.1.16). Catalysed by phosphoribosyl isomerase A: priA (IAU67_03570).
Step 5: N-(5'-Phospho-D-1'-ribulosylformimino)-5-amino-1-(5''-phospho-D-ribosyl)-4-imidazolecarboxamide => D-erythro-1-(Imidazol-4-yl)glycerol 3-phosphate. N-(5'-Phospho-D-1'-ribulosylformimino)-5-amino-1-(5''-phospho-D-ribosyl)-4-imidazolecarboxamide + L-Glutamine <=> D-erythro-1-(Imidazol-4-yl)glycerol 3-phosphate + 1-(5'-Phosphoribosyl)-5-amino-4-imidazolecarboxamide + L-Glutamate (R04558, EC 4.3.2.10). Catalysed by imidazole glycerol-phosphate synthase subunit HisF: hisF (IAU67_03580); imidazole glycerol-phosphate synthase subunit HisH: hisH (IAU67_03565).
Step 6: D-erythro-1-(Imidazol-4-yl)glycerol 3-phosphate => 3-(Imidazol-4-yl)-2-oxopropyl phosphate. D-erythro-1-(Imidazol-4-yl)glycerol 3-phosphate <=> 3-(Imidazol-4-yl)-2-oxopropyl phosphate + H2O (R03457, EC 4.2.1.19). Catalysed by imidazoleglycerol-phosphate dehydratase: hisB (IAU67_03555).
Step 7: 3-(Imidazol-4-yl)-2-oxopropyl phosphate => L-Histidinol phosphate. L-Histidinol phosphate + 2-Oxoglutarate <=> 3-(Imidazol-4-yl)-2-oxopropyl phosphate + L-Glutamate (R03243, EC 2.6.1.9). Catalysed by histidinol-phosphate aminotransferase: hisC (IAU67_00680), IAU67_03550.
Step 8: L-Histidinol phosphate => L-Histidinol. L-Histidinol phosphate + H2O <=> L-Histidinol + Orthophosphate (R03013, EC 3.1.3.15). Catalysed by histidinol-phosphatase: hisN (IAU67_02225).
Step 9: L-Histidinol => L-Histidinal. L-Histidinol + NAD+ <=> L-Histidinal + NADH + H+ (R03012, EC 1.1.1.23). Catalysed by histidinol dehydrogenase: hisD (IAU67_03545).
Step 10: L-Histidinal => L-Histidine. L-Histidinal + H2O + NAD+ <=> L-Histidine + NADH + H+ (R01163, EC 1.1.1.23). Catalysed by histidinol dehydrogenase: hisD.

Glycolysis, core module involving three-carbon compounds (module M00002, complete in this genome):
Step 1: Glycerone phosphate <=> D-Glyceraldehyde 3-phosphate. D-Glyceraldehyde 3-phosphate <=> Glycerone phosphate (R01015, EC 5.3.1.1). Catalysed by triosephosphate isomerase (TIM): IAU67_04540.
Step 2: D-Glyceraldehyde 3-phosphate <=> 3-Phospho-D-glyceroyl phosphate. D-Glyceraldehyde 3-phosphate + Orthophosphate + NAD+ <=> 3-Phospho-D-glyceroyl phosphate + NADH + H+ (R01061, EC 1.2.1.12). Catalysed by glyceraldehyde 3-phosphate dehydrogenase (phosphorylating): IAU67_03980, gap (IAU67_04550).
Step 3: 3-Phospho-D-glyceroyl phosphate <=> 3-Phospho-D-glycerate. ATP + 3-Phospho-D-glycerate <=> ADP + 3-Phospho-D-glyceroyl phosphate (R01512, EC 2.7.2.3). Catalysed by phosphoglycerate kinase: IAU67_04545.
Step 4: 3-Phospho-D-glycerate <=> 2-Phospho-D-glycerate. 2-Phospho-D-glycerate <=> 3-Phospho-D-glycerate (R01518, EC 5.4.2.11). Catalysed by 2,3-bisphosphoglycerate-dependent phosphoglycerate mutase: IAU67_08920.
Step 5: 2-Phospho-D-glycerate <=> Phosphoenolpyruvate. 2-Phospho-D-glycerate <=> Phosphoenolpyruvate + H2O (R00658, EC 4.2.1.11). Catalysed by enolase 1/2/3: eno (IAU67_06685).
Step 6: Phosphoenolpyruvate => Pyruvate. ATP + Pyruvate <=> ADP + Phosphoenolpyruvate (R00200, EC 2.7.1.40). Catalysed by pyruvate kinase: pyk (IAU67_03620).

Threonine biosynthesis, aspartate => homoserine => threonine (module M00018, complete in this genome):
Step 1: L-Aspartate => 4-Phospho-L-aspartate. Reaction R00480 (IAU67_09530), as in step 1 of module M00016.
Step 2: 4-Phospho-L-aspartate => L-Aspartate 4-semialdehyde. Reaction R02291 (IAU67_09525), as in step 2 of module M00016.
Step 3: L-Aspartate 4-semialdehyde => L-Homoserine. L-Homoserine + NAD+ <=> L-Aspartate 4-semialdehyde + NADH + H+ (R01773, EC 1.1.1.3). Catalysed by homoserine dehydrogenase: IAU67_06125. Alternatively: L-Homoserine + NADP+ <=> L-Aspartate 4-semialdehyde + NADPH + H+ (R01775, EC 1.1.1.3). Catalysed by homoserine dehydrogenase: IAU67_06125.
Step 4: L-Homoserine => O-Phospho-L-homoserine. ATP + L-Homoserine <=> ADP + O-Phospho-L-homoserine (R01771, EC 2.7.1.39). Catalysed by homoserine kinase: IAU67_06120.
Step 5: O-Phospho-L-homoserine => L-Threonine. O-Phospho-L-homoserine + H2O <=> L-Threonine + Orthophosphate (R01466, EC 4.2.3.1). Catalysed by threonine synthase: IAU67_03140.

Ornithine biosynthesis, glutamate => ornithine (module M00028, complete in this genome):
Step 1: L-Glutamate => N-Acetyl-L-glutamate. Acetyl-CoA + L-Glutamate <=> CoA + N-Acetyl-L-glutamate (R00259, EC 2.3.1.1). Catalysed by glutamate N-acetyltransferase / amino-acid N-acetyltransferase: argJ (IAU67_03825); N-acetylglutamate synthase: IAU67_01370.
Step 2: N-Acetyl-L-glutamate => N-Acetyl-L-glutamate 5-phosphate. ATP + N-Acetyl-L-glutamate <=> ADP + N-Acetyl-L-glutamate 5-phosphate (R02649, EC 2.7.2.8). Catalysed by acetylglutamate kinase: argB (IAU67_03830).
Step 3: N-Acetyl-L-glutamate 5-phosphate => N-Acetyl-L-glutamate 5-semialdehyde. N-Acetyl-L-glutamate 5-semialdehyde + Orthophosphate + NADP+ <=> N-Acetyl-L-glutamate 5-phosphate + NADPH + H+ (R03443, EC 1.2.1.38). Catalysed by N-acetyl-gamma-glutamyl-phosphate reductase: IAU67_03820.
Step 4: N-Acetyl-L-glutamate 5-semialdehyde => N-Acetylornithine. N-Acetylornithine + 2-Oxoglutarate <=> N-Acetyl-L-glutamate 5-semialdehyde + L-Glutamate (R02283, EC 2.6.1.11). Catalysed by acetylornithine/N-succinyldiaminopimelate aminotransferase: IAU67_03835.
Step 5: N-Acetylornithine => L-Ornithine. N-Acetylornithine + L-Glutamate <=> L-Ornithine + N-Acetyl-L-glutamate (R02282, EC 2.3.1.35). Catalysed by glutamate N-acetyltransferase / amino-acid N-acetyltransferase: argJ.

Pentose phosphate pathway, non-oxidative phase, fructose-6P => ribose-5P (module M00007, complete in this genome):
Step 1: D-Fructose 6-phosphate + D-Glyceraldehyde 3-phosphate <=> D-Erythrose 4-phosphate + D-Xylulose 5-phosphate (R01067, EC 2.2.1.1). Catalysed by transketolase: IAU67_04510.
Step 2: D-Erythrose 4-phosphate + D-Fructose 6-phosphate <=> Sedoheptulose 7-phosphate + D-Glyceraldehyde 3-phosphate. Sedoheptulose 7-phosphate + D-Glyceraldehyde 3-phosphate <=> D-Erythrose 4-phosphate + D-Fructose 6-phosphate (R08575, EC 2.2.1.2). Catalysed by transaldolase: tal (IAU67_04515).
Step 3: Sedoheptulose 7-phosphate + D-Glyceraldehyde 3-phosphate <=> D-Ribose 5-phosphate + D-Xylulose 5-phosphate (R01641, EC 2.2.1.1). Catalysed by transketolase: IAU67_04510.
Step 4: D-Xylulose 5-phosphate <=> D-Ribulose 5-phosphate. D-Ribulose 5-phosphate <=> D-Xylulose 5-phosphate (R01529, EC 5.1.3.1). Catalysed by ribulose-phosphate 3-epimerase: rpe (IAU67_04600).
Step 5: D-Ribulose 5-phosphate <=> D-Ribose 5-phosphate. D-Ribose 5-phosphate <=> D-Ribulose 5-phosphate (R01056, EC 5.3.1.6). Catalysed by ribose 5-phosphate isomerase B: IAU67_02585.

Serine biosynthesis, glycerate-3P => serine (module M00020, complete in this genome):
Step 1: 3-Phospho-D-glycerate <=> 3-Phosphonooxypyruvate. 3-Phospho-D-glycerate + NAD+ <=> 3-Phosphonooxypyruvate + NADH + H+ (R01513, EC 1.1.1.95). Catalysed by D-3-phosphoglycerate dehydrogenase / 2-oxoglutarate reductase: IAU67_05810.
Step 2: 3-Phosphonooxypyruvate <=> O-Phospho-L-serine. O-Phospho-L-serine + 2-Oxoglutarate <=> 3-Phosphonooxypyruvate + L-Glutamate (R04173, EC 2.6.1.52). Catalysed by phosphoserine aminotransferase: serC (IAU67_02060).
Step 3: O-Phospho-L-serine => L-Serine. O-Phospho-L-serine + H2O <=> L-Serine + Orthophosphate (R00582, EC 3.1.3.3). Catalysed by phosphoserine phosphatase: serB (IAU67_02375).

Citrate cycle, first carbon oxidation, oxaloacetate => 2-oxoglutarate (module M00010, complete in this genome):
Step 1: Oxaloacetate + Acetyl-CoA => Citrate. Citrate + CoA <=> Acetyl-CoA + H2O + Oxaloacetate (R00351, EC 2.3.3.1). Catalysed by citrate synthase: IAU67_02065.
Step 2: Citrate => Isocitrate. Citrate <=> cis-Aconitate + H2O (R01325, EC 4.2.1.3). Catalysed by aconitate hydratase A / 2-methylisocitrate dehydratase: acnA (IAU67_04410). Then: Isocitrate <=> cis-Aconitate + H2O (R01900, EC 4.2.1.3). Catalysed by aconitate hydratase A / 2-methylisocitrate dehydratase: acnA. Alternatively: Citrate <=> Isocitrate (R01324, EC 4.2.1.3). Catalysed by aconitate hydratase A / 2-methylisocitrate dehydratase: acnA.
Step 3: Isocitrate => 2-Oxoglutarate. Isocitrate + NADP+ <=> Oxalosuccinate + NADPH + H+ (R01899, EC 1.1.1.42). Catalysed by isocitrate dehydrogenase: IAU67_07690. Then: Oxalosuccinate <=> 2-Oxoglutarate + CO2 (R00268, EC 1.1.1.42). Catalysed by isocitrate dehydrogenase: IAU67_07690. Alternatively: Isocitrate + NADP+ <=> 2-Oxoglutarate + CO2 + NADPH + H+ (R00267, EC 1.1.1.42). Catalysed by isocitrate dehydrogenase: IAU67_07690.

Proline biosynthesis, glutamate => proline (module M00015, complete in this genome):
Step 1: L-Glutamate => L-Glutamyl 5-phosphate. ATP + L-Glutamate <=> ADP + L-Glutamyl 5-phosphate (R00239, EC 2.7.2.11). Catalysed by glutamate 5-kinase: IAU67_02695.
Step 2: L-Glutamyl 5-phosphate => L-Glutamate 5-semialdehyde. L-Glutamate 5-semialdehyde + Orthophosphate + NADP+ <=> L-Glutamyl 5-phosphate + NADPH + H+ (R03313, EC 1.2.1.41). Catalysed by glutamate-5-semialdehyde dehydrogenase: IAU67_02700.
Step 3: L-Glutamate 5-semialdehyde => (S)-1-Pyrroline-5-carboxylate. L-Glutamate 5-semialdehyde <=> (S)-1-Pyrroline-5-carboxylate + H2O (R03314). Non-enzymatic.
Step 4: (S)-1-Pyrroline-5-carboxylate => L-Proline. L-Proline + NADP+ <=> (S)-1-Pyrroline-5-carboxylate + NADPH + H+ (R01251, EC 1.5.1.2). Catalysed by pyrroline-5-carboxylate reductase: IAU67_08890.

Arginine biosynthesis, ornithine => arginine (module M00844, complete in this genome):
Step 1: Carbamoyl phosphate + L-Ornithine => L-Citrulline. Carbamoyl phosphate + L-Ornithine <=> Orthophosphate + L-Citrulline (R01398, EC 2.1.3.3). Catalysed by ornithine carbamoyltransferase: argF (IAU67_03840).
Step 2: L-Citrulline + L-Aspartate => N-(L-Arginino)succinate. ATP + L-Citrulline + L-Aspartate <=> AMP + Diphosphate + N-(L-Arginino)succinate (R01954, EC 6.3.4.5). Catalysed by argininosuccinate synthase: IAU67_03850.
Step 3: N-(L-Arginino)succinate => L-Arginine + Fumarate. N-(L-Arginino)succinate <=> Fumarate + L-Arginine (R01086, EC 4.3.2.1). Catalysed by argininosuccinate lyase: argH (IAU67_03855).

Cysteine biosynthesis, serine => cysteine (module M00021, complete in this genome):
Step 1: L-Serine => O-Acetyl-L-serine. L-Serine + Acetyl-CoA <=> O-Acetyl-L-serine + CoA (R00586, EC 2.3.1.30). Catalysed by serine O-acetyltransferase: cysE (IAU67_01930).
Step 2: O-Acetyl-L-serine + Hydrogen sulfide => L-Cysteine. O-Acetyl-L-serine + Hydrogen sulfide <=> L-Cysteine + Acetate (R00897, EC 2.5.1.47). Catalysed by cysteine synthase: cysK (IAU67_01935).

Methionine biosynthesis, aspartate => homoserine => methionine (module M00017, partly present):
Step 1: L-Aspartate => 4-Phospho-L-aspartate. Reaction R00480 (IAU67_09530), as in step 1 of module M00016.
Step 2: 4-Phospho-L-aspartate => L-Aspartate 4-semialdehyde. Reaction R02291 (IAU67_09525), as in step 2 of module M00016.
Step 3: L-Aspartate 4-semialdehyde => L-Homoserine. Reaction R01773 (IAU67_06125), as in step 3 of module M00018. Alternatively: Reaction R01775 (IAU67_06125), as in step 3 of module M00018.
Step 4: L-Homoserine => O-Succinyl-L-homoserine. Succinyl-CoA + L-Homoserine <=> CoA + O-Succinyl-L-homoserine (R01777, EC 2.3.1.46). Catalysed by homoserine O-acetyltransferase/O-succinyltransferase: IAU67_07700.
Step 5: O-Succinyl-L-homoserine => L-Cystathionine. Reaction R03260. No gene is listed for this step.
Step 6: From the product of step 3: L-Homoserine => O-Phospho-L-homoserine. Reaction R01771 (IAU67_06120), as in step 4 of module M00018.
Step 7: O-Phospho-L-homoserine => L-Cystathionine. Reaction R13363. No gene is listed for this step.
Step 8: L-Cystathionine => L-Homocysteine. L-Cystathionine + H2O <=> L-Homocysteine + Ammonia + Pyruvate (R01286, EC 4.4.1.13). Catalysed by cysteine-S-conjugate beta-lyase: IAU67_02825.
Step 9: L-Homocysteine => L-Methionine. 5-Methyltetrahydropteroyltri-L-glutamate + L-Homocysteine <=> Tetrahydropteroyltri-L-glutamate + L-Methionine (R04405, EC 2.1.1.14). Catalysed by 5-methyltetrahydropteroyltriglutamate--homocysteine methyltransferase: metE (IAU67_01215), IAU67_01985.

Shikimate pathway, phosphoenolpyruvate + erythrose-4P => chorismate (module M00022, partly present):
Step 1: Phosphoenolpyruvate + D-Erythrose 4-phosphate => 2-Dehydro-3-deoxy-D-arabino-heptonate 7-phosphate. Phosphoenolpyruvate + D-Erythrose 4-phosphate + H2O <=> 2-Dehydro-3-deoxy-D-arabino-heptonate 7-phosphate + Orthophosphate (R01826, EC 2.5.1.54). Catalysed by 3-deoxy-7-phosphoheptulonate synthase: IAU67_03300.
Step 2: 2-Dehydro-3-deoxy-D-arabino-heptonate 7-phosphate => 3-Dehydroquinate. 2-Dehydro-3-deoxy-D-arabino-heptonate 7-phosphate <=> 3-Dehydroquinate + Orthophosphate (R03083, EC 4.2.3.4). Catalysed by 3-dehydroquinate synthase: IAU67_04700.
Step 3: 3-Dehydroquinate => 3-Dehydroshikimate. 3-Dehydroquinate <=> 3-Dehydroshikimate + H2O (R03084, EC 4.2.1.10). Catalysed by 3-dehydroquinate dehydratase II: aroQ (IAU67_04695).
Step 4: 3-Dehydroshikimate => Shikimate. Reaction R02413. No gene is listed for this step.
Step 5: Shikimate => Shikimate 3-phosphate. ATP + Shikimate <=> ADP + Shikimate 3-phosphate (R02412, EC 2.7.1.71). Catalysed by shikimate kinase: IAU67_04705.
Step 6: Shikimate 3-phosphate => 5-O-(1-Carboxyvinyl)-3-phosphoshikimate. Phosphoenolpyruvate + Shikimate 3-phosphate <=> Orthophosphate + 5-O-(1-Carboxyvinyl)-3-phosphoshikimate (R03460, EC 2.5.1.19). Catalysed by 3-phosphoshikimate 1-carboxyvinyltransferase: aroA (IAU67_07340).
Step 7: 5-O-(1-Carboxyvinyl)-3-phosphoshikimate => Chorismate. 5-O-(1-Carboxyvinyl)-3-phosphoshikimate <=> Chorismate + Orthophosphate (R01714, EC 4.2.3.5). Catalysed by chorismate synthase: aroC (IAU67_04710).

Tryptophan biosynthesis, chorismate => tryptophan (module M00023, partly present):
Step 1: Chorismate => Anthranilate. Chorismate + Ammonia <=> Anthranilate + Pyruvate + H2O (R00985, EC 4.1.3.27). Catalysed by anthranilate synthase component I: IAU67_03590. Alternatively: Chorismate + L-Glutamine <=> Anthranilate + Pyruvate + L-Glutamate (R00986, EC 4.1.3.27). Catalysed by anthranilate synthase component I: IAU67_03590.
Step 2: Anthranilate => N-(5-Phospho-D-ribosyl)anthranilate. N-(5-Phospho-D-ribosyl)anthranilate + Diphosphate <=> Anthranilate + 5-Phospho-alpha-D-ribose 1-diphosphate (R01073, EC 2.4.2.18). Catalysed by anthranilate phosphoribosyltransferase: trpD (IAU67_03240).
Step 3: N-(5-Phospho-D-ribosyl)anthranilate <=> 1-(2-Carboxyphenylamino)-1-deoxy-D-ribulose 5-phosphate (R03509, EC 5.3.1.24). Catalysed by phosphoribosyl isomerase A: priA.
Step 4: 1-(2-Carboxyphenylamino)-1-deoxy-D-ribulose 5-phosphate => Indoleglycerol phosphate. 1-(2-Carboxyphenylamino)-1-deoxy-D-ribulose 5-phosphate <=> Indoleglycerol phosphate + CO2 + H2O (R03508, EC 4.1.1.48). Catalysed by indole-3-glycerol phosphate synthase: trpC (IAU67_03600).
Step 5: Indoleglycerol phosphate => L-Tryptophan. L-Serine + Indoleglycerol phosphate <=> L-Tryptophan + D-Glyceraldehyde 3-phosphate + H2O (R02722, EC 4.2.1.20). Catalysed by tryptophan synthase alpha chain: IAU67_03610; tryptophan synthase beta chain: trpB (IAU67_03605), trpB (IAU67_07070).

Phenylalanine biosynthesis, chorismate => phenylpyruvate => phenylalanine (module M00024, partly present):
Step 1: Chorismate <=> Prephenate (R01715, EC 5.4.99.5). Catalysed by chorismate mutase: IAU67_07195.
Step 2: Prephenate => Phenylpyruvate. Prephenate <=> Phenylpyruvate + H2O + CO2 (R01373, EC 4.2.1.51). Catalysed by prephenate dehydratase: pheA (IAU67_08390).
Step 3: Phenylpyruvate => L-Phenylalanine. L-Phenylalanine + 2-Oxoglutarate <=> Phenylpyruvate + L-Glutamate (R00694, EC 2.6.1.9). Catalysed by histidinol-phosphate aminotransferase: hisC, IAU67_03550.

Tyrosine biosynthesis, chorismate => HPP => tyrosine (module M00025, partly present):
Step 1: Chorismate => Prephenate. Reaction R01715 (IAU67_07195), as in step 1 of module M00024.
Step 2: Prephenate => 3-(4-Hydroxyphenyl)pyruvate. Prephenate + NAD+ <=> 3-(4-Hydroxyphenyl)pyruvate + CO2 + NADH + H+ (R01728, EC 1.3.1.12). Catalysed by prephenate dehydrogenase: IAU67_08580.
Step 3: 3-(4-Hydroxyphenyl)pyruvate => L-Tyrosine. L-Tyrosine + 2-Oxoglutarate <=> 3-(4-Hydroxyphenyl)pyruvate + L-Glutamate (R00734, EC 2.6.1.9). Catalysed by histidinol-phosphate aminotransferase: hisC, IAU67_03550.

Isoleucine biosynthesis, pyruvate => 2-oxobutanoate (module M00535, partly present):
Step 1: Pyruvate => (R)-2-Methylmalate. Reaction R07399. No gene is listed for this step.
Step 2: (R)-2-Methylmalate => 2-Methylmaleate. (R)-2-Methylmalate <=> 2-Methylmaleate + H2O (R03896, EC 4.2.1.35). Catalysed by 3-isopropylmalate/(R)-2-methylmalate dehydratase large subunit: leuC (IAU67_05600); 3-isopropylmalate/(R)-2-methylmalate dehydratase small subunit: leuD (IAU67_05595).
Step 3: 2-Methylmaleate => D-erythro-3-Methylmalate. 2-Methylmaleate + H2O <=> D-erythro-3-Methylmalate (R03898, EC 4.2.1.35). Catalysed by 3-isopropylmalate/(R)-2-methylmalate dehydratase large subunit: leuC; 3-isopropylmalate/(R)-2-methylmalate dehydratase small subunit: leuD.
Step 4: D-erythro-3-Methylmalate => 2-Oxobutanoate. 2-Oxobutanoate + CO2 + NADH + H+ <=> D-erythro-3-Methylmalate + NAD+ (R00994, EC 1.1.1.85). Catalysed by 3-isopropylmalate dehydrogenase: IAU67_05780.

Formaldehyde assimilation, ribulose monophosphate pathway (module M00345, partly present):
Step 1: D-Ribulose 5-phosphate + Formaldehyde <=> D-arabino-Hex-3-ulose 6-phosphate. Reaction R05338. No gene is listed for this step.
Step 2: D-arabino-Hex-3-ulose 6-phosphate <=> D-Fructose 6-phosphate. Reaction R05339. No gene is listed for this step.
Step 3: D-Fructose 6-phosphate <=> D-Fructose 1,6-bisphosphate. ATP + D-Fructose 6-phosphate <=> ADP + D-Fructose 1,6-bisphosphate (R00756, EC 2.7.1.11). Catalysed by ATP-dependent phosphofructokinase / diphosphate-dependent phosphofructokinase: IAU67_05905.
Step 4: D-Fructose 1,6-bisphosphate <=> D-Glyceraldehyde 3-phosphate. D-Fructose 1,6-bisphosphate <=> Glycerone phosphate + D-Glyceraldehyde 3-phosphate (R01068, EC 4.1.2.13). Catalysed by fructose-bisphosphate aldolase, class II: fbaA (IAU67_01170).

Further reactions:
- L-Threonine => 2-Oxobutanoate. L-Threonine <=> 2-Oxobutanoate + Ammonia (R00996, EC 4.3.1.19). Catalysed by threonine dehydratase: ilvA (IAU67_05935).
- L-Methionine => S-Adenosyl-L-methionine. Orthophosphate + Diphosphate + S-Adenosyl-L-methionine <=> ATP + L-Methionine + H2O (R00177, EC 2.5.1.6). Catalysed by S-adenosylmethionine synthetase: IAU67_04625.
- L-Arogenate => L-Phenylalanine. L-Arogenate <=> L-Phenylalanine + H2O + CO2 (R00691, EC 4.2.1.51). Catalysed by prephenate dehydratase: pheA.
- D-Ribose 5-phosphate => 5-Phospho-alpha-D-ribose 1-diphosphate. ATP + D-Ribose 5-phosphate <=> AMP + 5-Phospho-alpha-D-ribose 1-diphosphate (R01049, EC 2.7.6.1). Catalysed by ribose-phosphate pyrophosphokinase: IAU67_06745.
- 3-Methyl-2-oxobutanoic acid => alpha-Isopropylmalate. alpha-Isopropylmalate + CoA <=> Acetyl-CoA + 3-Methyl-2-oxobutanoic acid + H2O (R01213, EC 2.3.3.13). Catalysed by 2-isopropylmalate synthase: leuA (IAU67_09540).
- alpha-Isopropylmalate => (2R,3S)-3-Isopropylmalate. (2R,3S)-3-Isopropylmalate <=> alpha-Isopropylmalate (R10170, EC 4.2.1.33). Catalysed by 3-isopropylmalate/(R)-2-methylmalate dehydratase large subunit: leuC; 3-isopropylmalate/(R)-2-methylmalate dehydratase small subunit: leuD.
- (2R,3S)-3-Isopropylmalate => 4-Methyl-2-oxopentanoate. (2R,3S)-3-Isopropylmalate + NAD+ <=> 4-Methyl-2-oxopentanoate + CO2 + NADH + H+ (R10052, EC 1.1.1.85). Catalysed by 3-isopropylmalate dehydrogenase: IAU67_05780.
- L-Aspartate => L-Asparagine. ATP + L-Aspartate + L-Glutamine + H2O <=> AMP + Diphosphate + L-Asparagine + L-Glutamate (R00578, EC 6.3.5.4). Catalysed by asparagine synthase (glutamine-hydrolysing): asnB (IAU67_03225).
- L-Glutamate => L-Glutamine. ATP + L-Glutamate + Ammonia <=> ADP + Orthophosphate + L-Glutamine (R00253, EC 6.3.1.2). Catalysed by glutamine synthetase: glnA (IAU67_03065), glnA (IAU67_03160).
- L-Glutamine => L-Glutamate. 2 L-Glutamate + NADP+ <=> L-Glutamine + 2-Oxoglutarate + NADPH + H+ (R00114, EC 1.4.1.13). Catalysed by glutamate synthase (NADPH) large chain: gltB (IAU67_00570); glutamate synthase (NADPH) small chain: IAU67_00575.
- Glycine <=> L-Serine. 5,10-Methylenetetrahydrofolate + Glycine + H2O <=> Tetrahydrofolate + L-Serine (R00945, EC 2.1.2.1). Catalysed by glycine hydroxymethyltransferase: IAU67_06590.
- L-Serine => Pyruvate. L-Serine <=> Pyruvate + Ammonia (R00220, EC 4.3.1.19). Catalysed by threonine dehydratase: ilvA.
- 2-Oxoglutarate <=> L-Glutamate. L-Alanine + 2-Oxoglutarate <=> Pyruvate + L-Glutamate (R00258, EC 2.6.1.2). Catalysed by alanine-synthesizing transaminase: IAU67_00970.
- (S)-1-Pyrroline-5-carboxylate => L-Proline. L-Proline + NAD+ <=> (S)-1-Pyrroline-5-carboxylate + NADH + H+ (R01248, EC 1.5.1.2). Catalysed by pyrroline-5-carboxylate reductase: IAU67_08890.
- O-Phospho-L-serine => L-Cysteine. O-Phospho-L-serine + Hydrogen sulfide <=> L-Cysteine + Orthophosphate (R07274, EC 2.5.1.47). Catalysed by cysteine synthase: cysK.
- L-Histidinol => L-Histidine. L-Histidinol + 2 NAD+ + H2O <=> L-Histidine + 2 NADH + 2 H+ (R01158, EC 1.1.1.23). Catalysed by histidinol dehydrogenase: hisD.
- L-Leucine <=> 4-Methyl-2-oxopentanoate. L-Leucine + 2-Oxoglutarate <=> 4-Methyl-2-oxopentanoate + L-Glutamate (R01090, EC 2.6.1.42). Catalysed by branched-chain amino acid aminotransferase: IAU67_03205.

Modules complete in this genome:
- Valine/isoleucine biosynthesis, pyruvate => valine / 2-oxobutanoate => isoleucine (M00019)
- Serine biosynthesis, glycerate-3P => serine (M00020)
- Cysteine biosynthesis, serine => cysteine (M00021)
- Histidine biosynthesis, PRPP => histidine (M00026)
- Ornithine biosynthesis, glutamate => ornithine (M00028)
- Citrate cycle, first carbon oxidation, oxaloacetate => 2-oxoglutarate (M00010)
- Glycolysis, core module involving three-carbon compounds (M00002)
- PRPP biosynthesis, ribose-5P => PRPP (M00005)
- Pentose phosphate pathway, non-oxidative phase, fructose-6P => ribose-5P (M00007)
- Proline biosynthesis, glutamate => proline (M00015)
- Lysine biosynthesis, succinyl-DAP pathway, aspartate => lysine (M00016)
- Threonine biosynthesis, aspartate => homoserine => threonine (M00018)
- Isoleucine biosynthesis, threonine => 2-oxobutanoate => isoleucine (M00570)
- Leucine biosynthesis, 2-oxoisovalerate => 2-oxoisocaproate (M00432)
- Arginine biosynthesis, ornithine => arginine (M00844)
